Homologous recombination - Xylella fastidiosa MUL0034
KEGG pathway xfl03440
Organism: Xylella fastidiosa MUL0034 (Prokaryotes > Bacteria > other Gammaproteobacteria > Xylella)
The steps and any description are KEGG's general ones. This genome's genes are matched to them by orthology.
Only part of this genome's gene assignments is listed here.
Class: Genetic Information Processing > Replication and repair

[Genes]
* P303_10880: polynucleotide phosphorylase/polyadenylase [K00962; EC 2.7.7.8]
* ruvC (P303_04655): Holliday junction resolvase [K01159; EC 3.1.21.10]
* P303_08620: DNA helicase [K02314; EC 5.6.2.3]
* P303_08920: DNA helicase [K02314; EC 5.6.2.3]
* P303_08315: DNA primase [K02316; EC 2.7.7.101]
* P303_01445: DNA polymerase I [K02335; EC 2.7.7.7]
* P303_11065: DNA polymerase III subunit alpha [K02337; EC 2.7.7.7]
* P303_11945: DNA polymerase III subunit beta [K02338; EC 2.7.7.7]
* P303_11390: DNA polymerase III subunit chi [K02339; EC 2.7.7.7]
* P303_05825: DNA polymerase III subunit delta [K02340; EC 2.7.7.7]
* P303_07235: DNA polymerase III subunit delta' [K02341; EC 2.7.7.7]
* P303_05755: DNA polymerase III subunit epsilon [K02342; EC 2.7.7.7]
* P303_09215: DNA polymerase III subunit gamma/tau [K02343; EC 2.7.7.7]
* P303_03025: single-stranded DNA-binding protein [K03111]
* P303_07825: single-stranded DNA-binding protein [K03111]
* P303_08075: single-stranded DNA-binding protein [K03111]
* P303_09970: single-stranded DNA-binding protein [K03111]
* P303_05040: DNA topoisomerase [K03169; EC 5.6.2.1]
* ruvA (P303_04660): holliday junction DNA helicase RuvA [K03550]
* ruvB (P303_04670): Holliday junction DNA helicase RuvB [K03551; EC 5.6.2.4]
* recA (P303_11450): recombination protein RecA [K03553]
* P303_08345: exodeoxyribonuclease V subunit alpha [K03581; EC 3.1.11.5]
* P303_08355: exodeoxyribonuclease V subunit beta [K03582; EC 3.1.11.5]
* P303_08360: exodeoxyribonuclease V subunit gamma [K03583; EC 3.1.11.5]
* P303_02680: ATP-dependent DNA helicase RecQ [K03654; EC 5.6.2.4]
* P303_08640: ATP-dependent DNA helicase RecG [K03655; EC 5.6.2.4]
* P303_11755: DNA helicase II [K03657; EC 5.6.2.4]
* P303_12280: primosome assembly protein PriA [K04066; EC 5.6.2.4]
* recR (P303_09205): recombination protein RecR [K06187]
